One subsystem of Path2Models BMID000000140368, a genome-scale metabolic model of Chlamydia trachomatis serovar B (strain TZ1A828/OT): 21 reactions and 8 genes.
The model assigns no subsystems; reactions are grouped by the KEGG pathway of their KEGG reaction, so a group may be only a fragment of its pathway. Arrows are two-way because the pipeline did not curate directions.

- (6R)-5,10-methylenetetrahydrofolate + H2O + glycine ⇌ L-serine + (6S)-5,6,7,8-tetrahydrofolate in the intracellular. 5,10-Methylenetetrahydrofolate:glycine hydroxymethyltransferase (EC 2.1.2.1), encoded by CTB_4331 or MetaCyc_GJU4_458_MONOMER.
- H(+) + NADH(2-) + dihydrofolate(2-) ⇌ (6S)-5,6,7,8-tetrahydrofolate + NAD(+) in the intracellular. 5,6,7,8-tetrahydrofolate:NAD+ oxidoreductase (EC 1.5.1.3), encoded by CTB_6161.
- H(+) + NADH(2-) + folate ⇌ dihydrofolate(2-) + NAD(+) in the intracellular. dihydrofolate:NAD+ oxidoreductase (EC 1.5.1.3), encoded by CTB_6161.
- H(+) + dihydrofolate(2-) + NADPH ⇌ NADP(+) + (6S)-5,6,7,8-tetrahydrofolate in the intracellular. 5,6,7,8-tetrahydrofolate:NADP+ oxidoreductase (EC 1.5.1.3), encoded by CTB_6161 or MetaCyc_GJU4_645_MONOMER.
- H(+) + NADPH + folate ⇌ dihydrofolate(2-) + NADP(+) in the intracellular. dihydrofolate:NADP+ oxidoreductase (EC 1.5.1.3), encoded by CTB_6161.
- (6R)-5,10-methylenetetrahydrofolate + dUMP ⇌ dTMP + dihydrofolate(2-) in the intracellular. 5,10-Methylenetetrahydrofolate:dUMP C-methyltransferase (EC 2.1.1.45), encoded by MetaCyc_GJU4_645_MONOMER.
- (6R)-5,10-methylenetetrahydrofolate + NADP(+) ⇌ (6R)-5,10-methenyltetrahydrofolate + NADPH in the intracellular. 5,10-methylenetetrahydrofolate:NADP+ oxidoreductase (EC 1.5.1.5), encoded by CTB_0771 or MetaCyc_GJU4_82_MONOMER.
- H2O + (6R)-5,10-methenyltetrahydrofolate ⇌ H(+) + 10-formyltetrahydrofolate(2-) in the intracellular. 5,10-Methenyltetrahydrofolate 5-hydrolase (decyclizing) (EC 3.5.4.9, 6.3.4.3), encoded by CTB_0771 or MetaCyc_GJU4_82_MONOMER.
- (6S)-5,6,7,8-tetrahydrofolate + N-formylmethionyl-tRNA(fMet) ⇌ 10-formyltetrahydrofolate(2-) + Met-tRNA(Met) in the intracellular. 10-Formyltetrahydrofolate:L-methionyl-tRNA N-formyltransferase (EC 2.1.2.9), encoded by CTB_5331.
- H2O + 10-formyltetrahydrofolate(2-) ⇌ H(+) + formate + (6S)-5,6,7,8-tetrahydrofolate in the intracellular. 10-Formyltetrahydrofolate amidohydrolase (EC 3.5.1.10), no gene assigned.
- ATP + formate + (6S)-5,6,7,8-tetrahydrofolate ⇌ 10-formyltetrahydrofolate(2-) + ADP + phosphate in the intracellular. Formate:tetrahydrofolate ligase (ADP-forming) (EC 3.5.4.9, 6.3.4.3), no gene assigned.
- 2 H(+) + 2 NADH(2-) + folate ⇌ (6S)-5,6,7,8-tetrahydrofolate + 2 NAD(+) in the intracellular. 5,6,7,8-tetrahydrofolate:NAD+ oxidoreductase (EC 1.5.1.3), encoded by CTB_6161.
- (6R)-5,10-methylenetetrahydrofolate + NAD(+) ⇌ NADH(2-) + (6R)-5,10-methenyltetrahydrofolate in the intracellular. 5,10-methylenetetrahydrofolate:NAD+ oxidoreductase (EC 1.5.1.15, 1.5.1.5), encoded by CTB_0771 or MetaCyc_GJU4_82_MONOMER.
- H(+) + ATP + 5-Formyltetrahydrofolate ⇌ H(+) + (6R)-5,10-methenyltetrahydrofolate + ADP + phosphate in the intracellular. 5-Formyltetrahydrofolate cyclo-ligase (ADP-forming) (EC 6.3.3.2), encoded by CTB_6531.
- H(+) + NADH(2-) + (6R)-5,10-methylenetetrahydrofolate ⇌ 5-methyltetrahydrofolate(2-) + NAD(+) in the intracellular. 5-methyltetrahydrofolate:NAD+ oxidoreductase (EC 1.5.1.20), no gene assigned.
- H(+) + 5-methyltetrahydrofolate(2-) + dimethyl sulfide ⇌ trimethylsulfonium + (6S)-5,6,7,8-tetrahydrofolate in the intracellular. Trimethylsulfonium:tetrahydrofolate N-methyltransferase (EC 2.1.1.19), no gene assigned.
- 2 H(+) + 2 NADPH + folate ⇌ 2 NADP(+) + (6S)-5,6,7,8-tetrahydrofolate in the intracellular. 5,6,7,8-tetrahydrofolate:NADP+ oxidoreductase (EC 1.5.1.3), encoded by CTB_6161.
- D-alanine zwitterion + (6R)-5,10-methylenetetrahydrofolate + H2O ⇌ 2-methylserine zwitterion + (6S)-5,6,7,8-tetrahydrofolate in the intracellular. 5,10-Methylenetetrahydrofolate:D-alanine 2-hydroxymethyltransferase (EC 2.1.2.7), encoded by CTB_4331.
- NH4(+) + dihydrolipoylprotein + (6R)-5,10-methylenetetrahydrofolate ⇌ (6S)-5,6,7,8-tetrahydrofolate + S(8)-aminomethyldihydrolipoylprotein in the intracellular. S-aminomethyldihydrolipoylprotein:(6S)-tetrahydrofolate aminomethyltransferase (ammonia-forming) (EC 2.1.2.10), encoded by CTB_4331.
- L-methionine zwitterion + (6S)-5,6,7,8-tetrahydrofolate ⇌ homocysteine zwitterion + 5-methyltetrahydrofolate(2-) in the intracellular. 5-Methyltetrahydrofolate:L-homocysteine S-methyltransferase (EC 2.1.1.13, 2.1.1.14), no gene assigned.
- 2 H(+) + 2 reduced ferredoxin + (6R)-5,10-methylenetetrahydrofolate ⇌ 2 oxidized ferredoxin + 5-methyltetrahydrofolate(2-) in the intracellular. 5-methyltetrahydrofolate:ferredoxin oxidoreductase (EC 1.5.7.1), no gene assigned.

Genes: CTB_4331, MetaCyc_GJU4_458_MONOMER, CTB_6161, MetaCyc_GJU4_645_MONOMER, CTB_0771, MetaCyc_GJU4_82_MONOMER, CTB_6531, CTB_5331

Subsystem: One carbon pool by folate